Cardiolipin Biosynthesis CL(10:0/i-12:0/15:0/18:2(9Z,11Z)) (SMP0180191, PW181883)

Organism: Homo sapiens
Category: Metabolic

Reactions among these elements
1. Dihydroxyacetone phosphate + NADH => Glycerol 3-phosphate + NAD; catalysed by Glycerol-3-phosphate dehydrogenase [NAD(+)], cytoplasmic (GPD1)
2. Decanoyl-CoA + Glycerol 3-phosphate => Coenzyme A + LysoPA(10:0/0:0); catalysed by Glycerol-3-phosphate acyltransferase (GPAM), glycerol-3-phosphate acyltransferase
3. LysoPA(10:0/0:0) + Isododecanoyl-CoA => Coenzyme A + PA(10:0/i-12:0); catalysed by 1-Acyl-sn-glycerol-3-phosphate acyltransferase epsilon

Proteins
Glycerol-3-phosphate dehydrogenase [NAD(+)], cytoplasmic (GPD1, P21695); 1-Acyl-sn-glycerol-3-phosphate acyltransferase epsilon (AGPAT5, Q9NUQ2); Phosphatidate cytidylyltransferase 2 (CDS2, O95674); CDP-diacylglycerol--glycerol-3-phosphate 3-phosphatidyltransferase, mitochondrial (PGS1, Q32NB8); Phosphatidylglycerophosphatase and protein-tyrosine phosphatase 1 (PTPMT1, Q8WUK0); Cardiolipin synthase (CRLS1, Q9UJA2); Glycerol-3-phosphate acyltransferase

Genes in the diagram
GPAM

Metabolites
Coenzyme A; Cytidine monophosphate; Cytidine triphosphate; Decanoyl-CoA; Dihydroxyacetone phosphate; Glycerol 3-phosphate; Hydrogen Ion; Isododecanoyl-CoA; LysoPA(10:0/0:0); NAD; NADH; PA(10:0/i-12:0); PG(16:0/16:0); Phosphate; Pyrophosphate; Water

Description
Cardiolipin (CL) is an important component of the inner mitochondrial membrane where it constitutes about 20% of the total lipid composition. It is essential for the optimal function of numerous enzymes that are involved in mitochondrial energy metabolism (Wikipedia). Cardiolipin biosynthesis occurs mainly in the mitochondria, but there also exists an alternative synthesis route for CDP-diacylglycerol that takes place in the endoplasmic reticulum. This second route may supplement this pathway. All membrane-localized enzymes are coloured dark green in the image. First, dihydroxyacetone phosphate (or glycerone phosphate) from glycolysis is used by the cytosolic enzyme glycerol-3-phosphate dehydrogenase [NAD(+)] to synthesize sn-glycerol 3-phosphate. Second, the mitochondrial outer membrane enzyme glycerol-3-phosphate acyltransferase esterifies an acyl-group to the sn-1 position of sn-glycerol 3-phosphate to form 1-acyl-sn-glycerol 3-phosphate (lysophosphatidic acid or LPA). Third, the enzyme 1-acyl-sn-glycerol-3-phosphate acyltransferase converts LPA into phosphatidic acid (PA or 1,2-diacyl-sn-glycerol 3-phosphate) by esterifying an acyl-group to the sn-2 position of the glycerol backbone. PA is then transferred to the inner mitochondrial membrane to continue cardiolipin synthesis. Fourth, magnesium-dependent phosphatidate cytidylyltransferase catalyzes the conversion of PA into CDP-diacylglycerol. Fifth, CDP-diacylglycerol--glycerol-3-phosphate 3-phosphatidyltransferase synthesizes phosphatidylglycerophosphate (PGP). Sixth, phosphatidylglycerophosphatase and protein-tyrosine phosphatase dephosphorylates PGP to form phosphatidylglycerol (PG). Last, cardiolipin synthase catalyzes the synthesis of cardiolipin by transferring a phosphatidyl group from a second CDP-diacylglycerol to PG. It requires a divalent metal cation cofactor.

References
PMID 16678169, PMID 21173190, PMID 22409430, PMID 18238778, PMID 24549054, PMID 7772607, PMID 14702039, PMID 17974005